SRR9206047.asm1 (Gibbons-Lab/2021_microbiome_course_data): genome-scale metabolic model of an organism or community that the file does not name
File SRR9206047.asm1.xml.gz in the GitHub repository Gibbons-Lab/2021_microbiome_course_data.
Description: This model was built with CarveMe version 1.5.1

The model has 2646 reactions, 1619 metabolites and 753 genes. Metabolites by compartment: cytosol 1090, periplasm 280, extracellular space 249.
The model file names no subsystems; reactions are grouped by the subsystem or pathway that their identifiers have in BiGG, VMH, KEGG or MetaCyc, so a group may be only a fragment of its pathway.

Subsystems (reactions, genes):
- Exchange and demand reactions: 245, 0
- Transport, Inner Membrane: 225, 83
- Alternate Carbon Metabolism: 142, 115
- Transport: 138, 91
- Nucleotide Salvage Pathway: 125, 62
- Cofactor and Prosthetic Group Biosynthesis: 124, 108
- Glycerophospholipid metabolism: 110, 21
- PHAs Metabolism: 95, 3
- Transport, Outer Membrane Porin: 87, 5
- Fatty Acid Metabolism: 58, 12
- Inorganic Ion Transport and Metabolism: 54, 52
- Nucleotide Metabolism: 47, 19
- Reactions with no subsystem: 45, 34
- Cell Envelope Biosynthesis: 44, 32
- Transport, extracellular: 43, 30
- Transport, Outer Membrane: 41, 7
- Membrane Lipid Metabolism: 36, 15
- Murein Recycling: 35, 17
- Amino Acid Metabolism: 30, 21
- Arginine and proline metabolism: 30, 21
- Cholesterol degradation: 29, 2
- Glycolysis / Gluconeogenesis: 29, 47
- Purine and Pyrimidine Biosynthesis: 28, 30
- Methionine Metabolism: 26, 19
- Oxidative Phosphorylation: 26, 36
- Valine, leucine, and isoleucine metabolism: 21, 21
- Tyrosine, Tryptophan, and Phenylalanine Metabolism: 21, 28
- Cofactor and Prosthetic Group Metabolism: 20, 24
- Pyrimidine metabolism: 20, 7
- Pyruvate metabolism: 19, 25
- Amino acids and related molecules: 19, 13
- Folate Metabolism: 18, 19
- Histidine metabolism: 18, 16
- Cysteine Metabolism: 17, 24
- Butanoate metabolism: 17, 15
- Citric Acid Cycle: 16, 21
- Threonine and Lysine Metabolism: 16, 22
- Pentose phosphate pathway: 15, 18
- Nitrogen metabolism: 14, 11
- Transport, solvent extrusion: 14, 8
- Glycine and Serine Metabolism: 12, 16
- Starch and sucrose metabolism: 12, 9
- Lipid Metabolism: 11, 7
- Purine metabolism: 11, 7
- Carbohydrates and related molecules: 11, 8
- Xenobiotic tolerance: 11, 4
- Murein Biosynthesis: 11, 8
- ATP-driven transport: 10, 7
- Lysine metabolism: 9, 4
- Alanine and Aspartate Metabolism: 9, 15
- Fructose and mannose metabolism: 8, 11
- Carbohydrate Metabolism: 8, 5
- Energy Production and Conversion: 8, 7
- Iron uptake and metabolism: 8, 4
- Polyprenyl Metabolism: 8, 4
- Valine, leucine and isoleucine degradation: 8, 8
- Glutamate metabolism: 8, 16
- Metabolite Repair: 8, 2
- Central Metabolism: 7, 8
- Nucleotides and nucleic acids: 7, 3
- Transport, ABC system: 7, 6
- Alternate Carbon, Levulinate Metabolism: 7, 2
- Nucleotides: 7, 7
- Transport of unknown mechanism: 7, 1
- Redox Metabolism: 7, 7
- Aromatic Compound degradation: 7, 4
- Fatty acid activation: 7, 4
- Secondary transporters: 6, 5
- Fatty Acid Degradation: 6, 6
- Selenoamino acid metabolism: 6, 6
- Methylglyoxal Metabolism: 6, 8
- Glycine, serine and threonine metabolism: 6, 9
- Alternate Carbon and Nitrogen source, Amines and Polyamines Metabolism: 6, 1
- Folate biosynthesis: 6, 4
- Aromatic Compounds Degradation, B Ketoadipate pathway: 5, 0
- Lysine biosynthesis: 5, 4
- Lipids: 5, 6
- Thiamine metabolism: 5, 3
- TCA cycle: 5, 9
- 4 hydroxyphenylacetate catabolism: 5, 1
- Galactose metabolism: 5, 4
- Glyoxylate Metabolism: 5, 4
- Vitamins and Cofactor Biosynthesis: 5, 3
- NAD Metabolism: 5, 3
- Propanoate metabolism: 4, 4
- Alginate biosynthesis: 4, 2
- Phenylalanine, tyrosine and tryptophan biosynthesis: 4, 4
- Heavy Metal Tolerance: 4, 4
- Energy Metabolism: 4, 3
- Membrane bioenergetics: 4, 4
- Glyoxylate and dicarboxylate metabolism: 4, 5
- Sterol Biosynthesis: 4, 1
- Fatty acid synthesis: 4, 7
- Xylan Metabolism: 4, 2
- Anaplerotic Reactions: 4, 4
- Pentose and glucuronate interconversions: 3, 3
- Amino acid metabolism: Valine, Leucine and Isoleucine biosynthesis: 3, 3
- Riboflavin metabolism: 3, 4
- Other Amino Acid Metabolism: 3, 2
- Sulfur metabolism: 3, 3
- Nicotinate and nicotinamide metabolism: 3, 2
- One carbon pool by folate: 3, 4
- Oxidoreduction of electron transfer metabolites: 3, 4
- Terpenoid backbone biosynthesis: 3, 3
- Stickland Reaction: 3, 2
- Mannan Metabolism: 3, 1
- Inositol phosphate metabolism: 3, 3
- Pantothenate and CoA biosynthesis: 2, 2
- Ubiquinone and other terpenoid-quinone biosynthesis: 2, 2
- Benzoate degradation: 2, 1
- aminophosphonate metabolism: 2, 2
- Coenzymes and prosthetic groups: 2, 2
- Purine metabolism (De novo): 2, 2
- beta-Alanine metabolism: 2, 3
- ROS Detoxification: 2, 2
- Alternate Carbon, Ascorbate and Aldarate Metabolism: 2, 1
- Photosynthesis: 2, 2
- Glucan Metabolism: 2, 3
- Nitrite metabolism: 2, 2
- Tyrosine metabolism: 2, 1
- Channel-type facilitator: 2, 4
- Cell Wall/Membrane/Envelope Metabolism: 2, 2
- Biomass and maintenance functions: 2, 2
- Gluconeogenesis: 2, 1
- Vitamin B6 metabolism: 2, 1
- Inorganic polyphosphates metabolism: 2, 1
- Aminosugar metabolism: 2, 6
- Alternate Carbon: 1, 1
- Alternate Carbon, Butanediol Metabolism: 1, 2
- Amino acid metabolism: Cysteine and Methionine metabolism: 1, 1
- IMP Biosynthesis: 1, 2
- Glycerolipid metabolism: 1, 2
- Alanine, aspartate and glutamate metabolism: 1, 1
- Cell Envelope Biosynthesis, Cellulose Metabolism: 1, 1
- Other function: 1, 1
- Alternate Carbon and Nitrogen source, D Amino acids Metabolism: 1, 0
- Pyrimidine Biosynthesis: 1, 1
- Pyrimidine catabolism: 1, 2
- Methionine Salvage: 1, 0
- Methane metabolism: 1, 2
- Phosphate and sulfur: 1, 0
- Cholesterol metabolism: 1, 3
- Lysine degradation: 1, 0
- Photorespiration/Glyoxylate Degredation: 1, 1
- Calvin cycle/Pentose phosphate pathway: 1, 1
- Glutathione metabolism: 1, 2
- Hydrogen production: 1, 2
- Teichoic acid biosynthesis: 1, 1
- Sulfite metabolism: 1, 0
- Aromatic Compounds Degradation, Toluene Pathway: 1, 0
- Citrate cycle (TCA cycle): 1, 1
- Fatty acid elongation: 1, 5
- L-alpha-aminoadipic acid (L-AAA) biosynthesis: 1, 0
- Laminarine Metabolism: 1, 2
- Membrane Metabolism: 1, 1
- Cofactor and Prosthetic Group Biosynthesis, Terpenoid backbone biosynthesis: 1, 1
- Cofactor biosynthesis: Folate biosynthesis: 1, 2
- Respiratory chain: 1, 6
- Other: 1, 0
- Aromatic Acid Breakdown: 1, 1
- Phenylalanine metabolism: 1, 0
- Aromatic Compounds Degradation, Phenylacetyl CoA Catabolom: 1, 0
- CoA Biosynthesis: 1, 1
- Translation: 1, 1
- Pyridoxine Metabolism: 1, 1
- Raffinose Metabolism: 1, 2
- Glycogen and sucrose metabolism: 1, 1
- FUM transport: 1, 1
- Thiamin Biosynthesis: 1, 1
- Tryptophan metabolism: 1, 5

Biomass reaction Biomass reaction: 0.000223 10-Formyltetrahydrofolate + 0.513689 L-Alanine + 0.000223 S-Adenosyl-L-methionine + 0.295792 L-Arginine + 0.241055 L-Asparagine + 0.241055 L-Aspartate + 54.1248 ATP + 0.005205 Calcium + 0.005205 Chloride + 0.000576 Coenzyme A + 0.0001 Co2+ + 0.133508 CTP + 0.000709 Copper + 0.09158 L-Cysteine + 0.026166 DATP + 0.027017 DCTP + 0.027017 DGTP + 0.026166 DTTP + 0.000223 Flavin adenine dinucleotide oxidized + 0.006715 Fe2+ + 0.007808 Iron (Fe3+) + 0.26316 L-Glutamine + 0.26316 L-Glutamate + 0.612638 Glycine + 0.215096 GTP + 48.6015 H2O + 0.094738 L-Histidine + 0.290529 L-Isoleucine + 0.195193 Potassium + 0.450531 L-Leucine + 0.343161 L-Lysine + 0.153686 L-Methionine + 0.008675 Magnesium + 0.000223 5,10-Methylenetetrahydrofolate + 0.000691 Manganese + 0.0001 Menaquinol 8 + 0.001831 Nicotinamide adenine dinucleotide + 0.000447 Nicotinamide adenine dinucleotide phosphate + 0.185265 L-Phenylalanine + 0.221055 L-Proline + 0.000223 Pyridoxal 5'-phosphate + 0.000223 Riboflavin C17H20N4O6 + 0.215792 L-Serine + 0.004338 Sulfate + 0.000223 5,6,7,8-Tetrahydrofolate + 0.000223 Thiamine diphosphate + 0.253687 L-Threonine + 0.056843 L-Tryptophan + 0.137896 L-Tyrosine + 0.1 Undecaprenyl-diphospho-N-acetylmuramoyl-(N-acetylglucosamine)-L-ala-D-glu-meso-2,6-diaminopimeloyl-D-ala-D-ala + 0.144104 UTP + 0.423162 L-Valine + 0.000341 Zinc => 53.95 ADP + 53.95 H+ + 53.9457 Phosphate + 0.773903 Diphosphate